Selenoamino acid metabolism in an organism or community that the file does not name
Subsystem of SRR9220658.asm1 (Gibbons-Lab/2021_microbiome_course_data), a genome-scale metabolic model of an organism or community that the file does not name. It holds 4 reactions and 6 genes.
The model file names no subsystems; reactions are grouped by the subsystem or pathway that their identifiers have in BiGG, VMH, KEGG or MetaCyc, so a group may be only a fragment of its pathway.

1. Selenate adenylyltransferase (SELADT), EC 2.7.7.4
   ATP + H+ + Selenate -> Adenylylselenate + Diphosphate  (cytosol)
   Genes: k141_145_249 or (k141_145_247 and k141_145_248)

2. Adenylyl-selenate kinase (ADSELK), EC 2.7.1.25
   Adenylylselenate + ATP -> 3'-Phosphoadenylylselenate + ADP + H+  (cytosol)
   Genes: k141_145_249 or (k141_145_247 and k141_145_248)

3. O3-Acetyl-L-serine acetate-lyase (adding hydrogen sulfide), cytosol (ACSERL), EC 2.5.1.47
   O-Acetyl-L-serine + Selenide -> Acetate + Selenocysteine  (cytosol)
   Genes: k141_146_79 or k141_146_85

4. Selenocysteine lyase (nadph) (SELCYSLY3)
   NADPH + Selenocysteine -> L-Alanine + NADP+ + Selenide  (cytosol)
   Genes: k141_93_69